# Microbial metabolism in diverse environments - Agreia sp. COWG (part 2 of 2)
KEGG pathway agx01120
Organism: Agreia sp. COWG (Prokaryotes > Bacteria > Actinomycetota > Agreia)
Genes are placed on KEGG's reference pathway by orthology. The organism may not use every step.

Further reactions:
- 4-Aminobutanoate <=> Succinate semialdehyde. 4-Aminobutanoate + 2-Oxoglutarate <=> Succinate semialdehyde + L-Glutamate (R01648, EC 2.6.1.19). Catalysed by 4-aminobutyrate aminotransferase / (S)-3-amino-2-methylpropionate transaminase / 5-aminovalerate transaminase: gabT.
- L-Glutamate <=> L-Glutamyl-tRNA(Glu). tRNA(Glu) + L-Glutamate + ATP <=> L-Glutamyl-tRNA(Glu) + Diphosphate + AMP (R05578, EC 6.1.1.17). Catalysed by glutamyl-tRNA synthetase: gltX (AGREI_0915).
- L-Glutamyl-tRNA(Glu) <=> (S)-4-Amino-5-oxopentanoate. L-Glutamyl-tRNA(Glu) + NADPH + H+ <=> (S)-4-Amino-5-oxopentanoate + tRNA(Glu) + NADP+ (R04109, EC 1.2.1.70). Catalysed by glutamyl-tRNA reductase: hemA (AGREI_0078).
- (S)-4-Amino-5-oxopentanoate <=> 5-Aminolevulinate. 5-Aminolevulinate <=> (S)-4-Amino-5-oxopentanoate (R02272, EC 5.4.3.8). Catalysed by glutamate-1-semialdehyde 2,1-aminomutase: hemL (AGREI_0091).
- 5-Aminolevulinate <=> Porphobilinogen. 2 5-Aminolevulinate <=> Porphobilinogen + 2 H2O (R00036, EC 4.2.1.24). Catalysed by porphobilinogen synthase: hemB (AGREI_0090).
- Porphobilinogen <=> Hydroxymethylbilane. 4 Porphobilinogen + H2O <=> Hydroxymethylbilane + 4 Ammonia (R00084, EC 2.5.1.61). Catalysed by hydroxymethylbilane synthase: hemC (AGREI_0088).
- Hydroxymethylbilane <=> Uroporphyrinogen III. Hydroxymethylbilane <=> Uroporphyrinogen III + H2O (R03165, EC 4.2.1.75). Catalysed by uroporphyrinogen-III synthase: AGREI_0089.
- 3-Phospho-D-glycerate <=> 3-Phosphonooxypyruvate. 3-Phospho-D-glycerate + NAD+ <=> 3-Phosphonooxypyruvate + NADH + H+ (R01513, EC 1.1.1.95). Catalysed by D-3-phosphoglycerate dehydrogenase / 2-oxoglutarate reductase: serA (AGREI_0905).
- D-Fructose 6-phosphate <=> D-Erythrose 4-phosphate. D-Fructose 6-phosphate + Orthophosphate <=> Acetyl phosphate + D-Erythrose 4-phosphate + H2O (R00761, EC 4.1.2.22). Catalysed by xylulose-5-phosphate/fructose-6-phosphate phosphoketolase: AGREI_2865.
- D-Fructose 6-phosphate <=> D-Fructose 1,6-bisphosphate. Diphosphate + D-Fructose 6-phosphate <=> Orthophosphate + D-Fructose 1,6-bisphosphate (R00764, EC 2.7.1.90). Catalysed by ATP-dependent phosphofructokinase / diphosphate-dependent phosphofructokinase: pfp.
- D-Ribose 5-phosphate <=> 5-Phospho-alpha-D-ribose 1-diphosphate. ATP + D-Ribose 5-phosphate <=> AMP + 5-Phospho-alpha-D-ribose 1-diphosphate (R01049, EC 2.7.6.1). Catalysed by ribose-phosphate pyrophosphokinase: prs (AGREI_2131).
- L-Serine <=> O-Acetyl-L-serine. L-Serine + Acetyl-CoA <=> O-Acetyl-L-serine + CoA (R00586, EC 2.3.1.30). Catalysed by serine O-acetyltransferase: AGREI_0107.
- Hydrogen sulfide + O-Acetyl-L-serine <=> Acetate + L-Cysteine. O-Acetyl-L-serine + Hydrogen sulfide <=> L-Cysteine + Acetate (R00897, EC 2.5.1.47). Catalysed by cysteine synthase: cysK (AGREI_0106).
- L-Serine <=> 5,10-Methylenetetrahydromethanopterin. L-Serine + 5,6,7,8-Tetrahydromethanopterin <=> 5,10-Methylenetetrahydromethanopterin + Glycine + H2O (R09099, EC 2.1.2.1). Catalysed by glycine hydroxymethyltransferase: glyA.
- 2-Phospho-D-glycerate <=> 3-Phospho-D-glycerate (R01518, EC 5.4.2.11). Catalysed by 2,3-bisphosphoglycerate-dependent phosphoglycerate mutase: gpmA (AGREI_2313).
- alpha-D-Glucose 6-phosphate <=> beta-D-Fructose 6-phosphate (R02740, EC 5.3.1.9). Catalysed by glucose-6-phosphate isomerase: pgi.
- 2,3-Dihydroxytoluene <=> 2-Hydroxy-6-keto-2,4-heptadienoate. 2,3-Dihydroxytoluene + Oxygen <=> 2-Hydroxy-6-keto-2,4-heptadienoate (R04089, EC 1.13.11.2). Catalysed by catechol 2,3-dioxygenase: AGREI_2714.
- Formaldehyde <=> Formate. Formaldehyde + NAD+ + H2O <=> Formate + NADH + H+ (R00604, EC 1.2.1.46). Catalysed by glutathione-independent formaldehyde dehydrogenase: yycR (AGREI_2916).
- D-Gluconic acid <=> 6-Phospho-D-gluconate. ATP + D-Gluconic acid <=> ADP + 6-Phospho-D-gluconate (R01737, EC 2.7.1.12). Catalysed by gluconokinase: AGREI_2962.
- L-Aspartate 4-semialdehyde <=> (2S,4S)-4-Hydroxy-2,3,4,5-tetrahydrodipicolinate. L-Aspartate 4-semialdehyde + Pyruvate <=> (2S,4S)-4-Hydroxy-2,3,4,5-tetrahydrodipicolinate + H2O (R10147, EC 4.3.3.7). Catalysed by 4-hydroxy-tetrahydrodipicolinate synthase: dapA (AGREI_1300).
- 3-Oxopimeloyl-CoA <=> Glutaryl-CoA. 3-Oxopimeloyl-CoA + CoA <=> Glutaryl-CoA + Acetyl-CoA (R05586, EC 2.3.1.16). Catalysed by acetyl-CoA acyltransferase: fadA.
- Urate <=> 5-Hydroxyisourate. Urate + Oxygen + H2O <=> 5-Hydroxyisourate + Hydrogen peroxide (R02106, EC 1.7.3.3). Catalysed by urate oxidase: uox (AGREI_1041).
- 5-Hydroxyisourate <=> 5-Hydroxy-2-oxo-4-ureido-2,5-dihydro-1H-imidazole-5-carboxylate. 5-Hydroxyisourate + H2O <=> 5-Hydroxy-2-oxo-4-ureido-2,5-dihydro-1H-imidazole-5-carboxylate (R06601, EC 3.5.2.17). Catalysed by 5-hydroxyisourate hydrolase: pucM (AGREI_1037).
- 5-Hydroxy-2-oxo-4-ureido-2,5-dihydro-1H-imidazole-5-carboxylate <=> (S)-Allantoin. 5-Hydroxy-2-oxo-4-ureido-2,5-dihydro-1H-imidazole-5-carboxylate <=> (S)-Allantoin + CO2 (R06604, EC 4.1.1.97). Catalysed by 2-oxo-4-hydroxy-4-carboxy-5-ureidoimidazoline decarboxylase: AGREI_1036.
- (S)-Allantoin <=> Allantoate. (S)-Allantoin + H2O <=> Allantoate (R02425, EC 3.5.2.5). Catalysed by allantoinase: allB (AGREI_1042).
- Ammonia <=> L-Glutamine. ATP + L-Glutamate + Ammonia <=> ADP + Orthophosphate + L-Glutamine (R00253, EC 6.3.1.2). Catalysed by glutamine synthetase: AGREI_0888, glnA (AGREI_1658), glnA (AGREI_1661).
- Allantoate <=> (S)-Ureidoglycine. Allantoate + H2O <=> (S)-Ureidoglycine + Ammonia + CO2 (R02423, EC 3.5.3.9). Catalysed by allantoate deiminase: AGREI_1024.
- (S)-Allantoin <=> (R)(-)-Allantoin (R03925, EC 5.1.99.3). Catalysed by allantoin racemase: AGREI_0036.
- Urate <=> 5-Hydroxyisourate. Urate + NADH + H+ + Oxygen <=> 5-Hydroxyisourate + NAD+ + H2O (R09514, EC 1.14.13.113). Catalysed by FAD-dependent urate hydroxylase: AGREI_3016.
- 1,3,7-Trimethyluric acid <=> 3,6,8-Trimethylallantoin. 1,3,7-Trimethyluric acid + Oxygen + 2 H2O <=> 3,6,8-Trimethylallantoin + CO2 + Hydrogen peroxide (R07981, EC 1.7.3.3). Catalysed by urate oxidase: uox.
- Acrylic acid <=> Acrylamide. Acrylic acid + Ammonia <=> Acrylamide + H2O (R05551, EC 3.5.1.4). Catalysed by amidase: AGREI_1889, AGREI_2854.
- O-Succinyl-L-homoserine + Hydrogen sulfide <=> L-Homocysteine + Succinate (R01288, EC 2.5.1.48). Catalysed by cystathionine gamma-synthase: mccB (AGREI_0614).
- Thiosulfate <=> Sulfite. Thiosulfate + Cyanide ion <=> Sulfite + Thiocyanate (R01931, EC 2.8.1.1). Catalysed by thiosulfate/3-mercaptopyruvate sulfurtransferase: sseA (AGREI_1627).
- D-Glucose 1-phosphate <=> UDP-glucose. UTP + D-Glucose 1-phosphate <=> Diphosphate + UDP-glucose (R00289, EC 2.7.7.9). Catalysed by UTP--glucose-1-phosphate uridylyltransferase: gtaB (AGREI_2234).
- UDP-glucose <=> UDP-glucuronate. UDP-glucose + H2O + 2 NAD+ <=> UDP-glucuronate + 2 NADH + 2 H+ (R00286, EC 1.1.1.22). Catalysed by UDPglucose 6-dehydrogenase: rkpK (AGREI_0552).
- O-Phospho-L-serine <=> L-Serine. O-Phospho-L-serine + H2O <=> L-Serine + Orthophosphate (R00582, EC 3.1.3.3). Catalysed by phosphoserine phosphatase: serB (AGREI_1509).
- Ethanol <=> Acetaldehyde. Ethanol + NADP+ <=> Acetaldehyde + NADPH + H+ (R00746, EC 1.1.1.2). Catalysed by alcohol dehydrogenase (NADP+): adhA (AGREI_1385).
- Ethanol <=> Acetaldehyde. Ethanol + NAD+ <=> Acetaldehyde + NADH + H+ (R00754, EC 1.1.1.1). Catalysed by alcohol dehydrogenase, propanol-preferring: AGREI_3117.
- D-Fructose 1-phosphate <=> Glycerone phosphate. D-Fructose 1-phosphate <=> Glycerone phosphate + D-Glyceraldehyde (R02568, EC 4.1.2.13). Catalysed by fructose-bisphosphate aldolase, class II: fba, AGREI_2927.
- alpha-D-Glucose <=> beta-D-Glucose (R01602, EC 5.1.3.3). Catalysed by aldose 1-epimerase: AGREI_1989, AGREI_2340.
- beta-D-Glucose <=> beta-D-Glucose 6-phosphate. ATP + beta-D-Glucose <=> ADP + beta-D-Glucose 6-phosphate (R01600, EC 2.7.1.2). Catalysed by glucokinase: AGREI_1801; glucokinase: AGREI_0293, glkA (AGREI_1422), cutC (AGREI_2946).
- beta-D-Glucose <=> beta-D-Glucose 6-phosphate. Polyphosphate + beta-D-Glucose <=> Polyphosphate + beta-D-Glucose 6-phosphate (R02187, EC 2.7.1.63). Catalysed by polyphosphate glucokinase: ppgK (AGREI_1665).
- alpha-D-Glucose <=> alpha-D-Glucose 6-phosphate. ATP + alpha-D-Glucose <=> ADP + alpha-D-Glucose 6-phosphate (R01786, EC 2.7.1.2). Catalysed by glucokinase: AGREI_1801; glucokinase: AGREI_0293, glkA, cutC.
- alpha-D-Glucose <=> alpha-D-Glucose 6-phosphate. Polyphosphate + alpha-D-Glucose <=> Polyphosphate + alpha-D-Glucose 6-phosphate (R02189, EC 2.7.1.63). Catalysed by polyphosphate glucokinase: ppgK.
- D-Glucose 1-phosphate <=> alpha-D-Glucose 6-phosphate (R00959, EC 5.4.2.2). Catalysed by phosphoglucomutase: pgm (AGREI_0266).
- myo-Inositol <=> 2,4,6/3,5-Pentahydroxycyclohexanone. myo-Inositol + NAD+ <=> 2,4,6/3,5-Pentahydroxycyclohexanone + NADH + H+ (R01183, EC 1.1.1.18). Catalysed by myo-inositol 2-dehydrogenase / D-chiro-inositol 1-dehydrogenase: iolG (AGREI_0145).
- 2,4,6/3,5-Pentahydroxycyclohexanone <=> 3D-3,5/4-Trihydroxycyclohexane-1,2-dione. 2,4,6/3,5-Pentahydroxycyclohexanone <=> 3D-3,5/4-Trihydroxycyclohexane-1,2-dione + H2O (R02782, EC 4.2.1.44). Catalysed by inosose dehydratase: AGREI_0144.
- 3D-3,5/4-Trihydroxycyclohexane-1,2-dione <=> 5-Deoxy-D-glucuronate. 3D-3,5/4-Trihydroxycyclohexane-1,2-dione + H2O <=> 5-Deoxy-D-glucuronate (R08603, EC 3.7.1.22). Catalysed by 3D-(3,5/4)-trihydroxycyclohexane-1,2-dione acylhydrolase (decyclizing): iolD (AGREI_0143).
- 5-Deoxy-D-glucuronate <=> 2-Deoxy-5-keto-D-gluconic acid (R08503, EC 5.3.1.30). Catalysed by 5-deoxy-glucuronate isomerase: AGREI_0142.
- 2-Deoxy-5-keto-D-gluconic acid <=> 2-Deoxy-5-keto-D-gluconic acid 6-phosphate. 2-Deoxy-5-keto-D-gluconic acid + ATP <=> 2-Deoxy-5-keto-D-gluconic acid 6-phosphate + ADP (R05661, EC 2.7.1.92). Catalysed by 5-dehydro-2-deoxygluconokinase: AGREI_0139.
- Pyridoxine <=> Pyridoxal. Pyridoxine + NADP+ <=> Pyridoxal + NADPH + H+ (R01708, EC 1.1.1.65). Catalysed by pyridoxine 4-dehydrogenase: pdxI (AGREI_3406).
- Pyridoxamine <=> Pyridoxal. Pyridoxamine + H2O + Oxygen <=> Pyridoxal + Ammonia + Hydrogen peroxide (R01710, EC 1.4.3.5). Catalysed by pyridoxamine 5'-phosphate oxidase: AGREI_1045, pdxH (AGREI_2188).
- Pyridoxine <=> Pyridoxal. Pyridoxine + Oxygen <=> Pyridoxal + Hydrogen peroxide (R01711, EC 1.4.3.5). Catalysed by pyridoxamine 5'-phosphate oxidase: AGREI_1045, pdxH.
- L-Homoserine <=> O-Phospho-L-homoserine. ATP + L-Homoserine <=> ADP + O-Phospho-L-homoserine (R01771, EC 2.7.1.39). Catalysed by homoserine kinase: thrB (AGREI_1863).
- O-Phospho-L-homoserine <=> L-Threonine. O-Phospho-L-homoserine + H2O <=> L-Threonine + Orthophosphate (R01466, EC 4.2.3.1). Catalysed by threonine synthase: thrC (AGREI_1864).
- L-Threonine <=> Glycine. L-Threonine <=> Glycine + Acetaldehyde (R00751, EC 4.1.2.48). Catalysed by threonine aldolase: ltaE (AGREI_2772).
- L-Homoserine <=> L-Aspartate 4-semialdehyde. L-Homoserine + NAD+ <=> L-Aspartate 4-semialdehyde + NADH + H+ (R01773, EC 1.1.1.3). Catalysed by homoserine dehydrogenase: hom (AGREI_1865).
- L-Homoserine <=> L-Aspartate 4-semialdehyde. L-Homoserine + NADP+ <=> L-Aspartate 4-semialdehyde + NADPH + H+ (R01775, EC 1.1.1.3). Catalysed by homoserine dehydrogenase: hom.
- L-Homoserine <=> O-Succinyl-L-homoserine. Succinyl-CoA + L-Homoserine <=> CoA + O-Succinyl-L-homoserine (R01777, EC 2.3.1.46). Catalysed by homoserine O-acetyltransferase/O-succinyltransferase: metXA (AGREI_1897).
- Pectate <=> 4-(4-Deoxy-alpha-D-gluc-4-enuronosyl)-D-galacturonate. Pectate <=> 4-(4-Deoxy-alpha-D-gluc-4-enuronosyl)-D-galacturonate + Pectate (R02361, EC 4.2.2.2). Catalysed by pectate lyase: AGREI_0463.
- N-Succinyl-LL-2,6-diaminoheptanedioate <=> LL-2,6-Diaminoheptanedioate. N-Succinyl-LL-2,6-diaminoheptanedioate + H2O <=> Succinate + LL-2,6-Diaminoheptanedioate (R02734, EC 3.5.1.18). Catalysed by succinyl-diaminopimelate desuccinylase: dapE (AGREI_2036).
- LL-2,6-Diaminoheptanedioate <=> meso-2,6-Diaminoheptanedioate (R02735, EC 5.1.1.7). Catalysed by diaminopimelate epimerase: dapF (AGREI_1313).
- meso-2,6-Diaminoheptanedioate <=> L-Lysine. meso-2,6-Diaminoheptanedioate <=> L-Lysine + CO2 (R00451, EC 4.1.1.20). Catalysed by diaminopimelate decarboxylase: lysA (AGREI_1866).
- D-Fructose <=> D-Fructose 1-phosphate. Protein N(pi)-phospho-L-histidine + D-Fructose <=> Protein histidine + D-Fructose 1-phosphate (R03232, EC 2.7.1.202). Catalysed by fructose PTS system EIIBC or EIIC component: AGREI_2862.
- 2-Carboxy-2,5-dihydro-5-oxofuran-2-acetate <=> 2-Oxo-2,3-dihydrofuran-5-acetate. 2-Carboxy-2,5-dihydro-5-oxofuran-2-acetate <=> 2-Oxo-2,3-dihydrofuran-5-acetate + CO2 (R03470, EC 4.1.1.44). Catalysed by 4-carboxymuconolactone decarboxylase: AGREI_2030.
- D-Allose 6-phosphate <=> D-Allulose 6-phosphate (R09030, EC 5.3.1.6). Catalysed by ribose 5-phosphate isomerase B: rpiB.
- 7-Methyl-3-oxo-6-octenoyl-CoA <=> 5-Methylhex-4-enoyl-CoA + Acetyl-CoA. 7-Methyl-3-oxo-6-octenoyl-CoA + CoA <=> 5-Methylhex-4-enoyl-CoA + Acetyl-CoA (R08091, EC 2.3.1.16). Catalysed by acetyl-CoA acyltransferase: fadA.
- 5-Methyl-3-oxo-4-hexenoyl-CoA <=> 3-Methylcrotonyl-CoA. 5-Methyl-3-oxo-4-hexenoyl-CoA + CoA <=> 3-Methylcrotonyl-CoA + Acetyl-CoA (R08095, EC 2.3.1.16). Catalysed by acetyl-CoA acyltransferase: fadA.
- O-Phospho-L-serine <=> 3-Phosphonooxypyruvate. O-Phospho-L-serine + 2-Oxoglutarate <=> 3-Phosphonooxypyruvate + L-Glutamate (R04173, EC 2.6.1.52). Catalysed by phosphoserine aminotransferase: serC (AGREI_2283).
- 2,3,4,5-Tetrahydrodipicolinate <=> (2S,4S)-4-Hydroxy-2,3,4,5-tetrahydrodipicolinate. 2,3,4,5-Tetrahydrodipicolinate + NAD+ + H2O <=> (2S,4S)-4-Hydroxy-2,3,4,5-tetrahydrodipicolinate + NADH + H+ (R04198, EC 1.17.1.8). Catalysed by 4-hydroxy-tetrahydrodipicolinate reductase: dapB (AGREI_1765).
- 2,3,4,5-Tetrahydrodipicolinate <=> (2S,4S)-4-Hydroxy-2,3,4,5-tetrahydrodipicolinate. 2,3,4,5-Tetrahydrodipicolinate + NADP+ + H2O <=> (2S,4S)-4-Hydroxy-2,3,4,5-tetrahydrodipicolinate + NADPH + H+ (R04199, EC 1.17.1.8). Catalysed by 4-hydroxy-tetrahydrodipicolinate reductase: dapB.
- Protoanemonin <=> cis-Acetylacrylate. Protoanemonin + H2O <=> cis-Acetylacrylate (R05510, EC 3.1.1.45). Catalysed by carboxymethylenebutenolidase: AGREI_0072.
- 2,3,4,5-Tetrahydrodipicolinate <=> N-Succinyl-2-L-amino-6-oxoheptanedioate. Succinyl-CoA + 2,3,4,5-Tetrahydrodipicolinate + H2O <=> CoA + N-Succinyl-2-L-amino-6-oxoheptanedioate (R04365, EC 2.3.1.117). Catalysed by 2,3,4,5-tetrahydropyridine-2,6-dicarboxylate N-succinyltransferase: dapD (AGREI_2037).
- N-Succinyl-LL-2,6-diaminoheptanedioate <=> N-Succinyl-2-L-amino-6-oxoheptanedioate. N-Succinyl-LL-2,6-diaminoheptanedioate + 2-Oxoglutarate <=> N-Succinyl-2-L-amino-6-oxoheptanedioate + L-Glutamate (R04475, EC 2.6.1.17). Catalysed by acetylornithine/N-succinyldiaminopimelate aminotransferase: argD (AGREI_1337); N-succinyldiaminopimelate aminotransferase: dapC (AGREI_1976).
- cis-4-Carboxymethylenebut-2-en-4-olide <=> 2-Maleylacetate. cis-4-Carboxymethylenebut-2-en-4-olide + H2O <=> 2-Maleylacetate (R03893, EC 3.1.1.45). Catalysed by carboxymethylenebutenolidase: AGREI_0072.
- 3-Sulfocatechol <=> 2-Hydroxymuconate. 3-Sulfocatechol + Oxygen + H2O <=> 2-Hydroxymuconate + Sulfite (R07795, EC 1.13.11.2). Catalysed by catechol 2,3-dioxygenase: AGREI_2714.
- trans-3-Chloro-2-propene-1-ol <=> trans-3-Chloroallyl aldehyde. trans-3-Chloro-2-propene-1-ol + NAD+ <=> trans-3-Chloroallyl aldehyde + NADH + H+ (R05233, EC 1.1.1.1). Catalysed by alcohol dehydrogenase, propanol-preferring: AGREI_3117.
- cis-3-Chloro-2-propene-1-ol <=> cis-3-Chloroallyl aldehyde. cis-3-Chloro-2-propene-1-ol + NAD+ <=> cis-3-Chloroallyl aldehyde + NADH + H+ (R05234, EC 1.1.1.1). Catalysed by alcohol dehydrogenase, propanol-preferring: AGREI_3117.
- 3-Vinylcatechol <=> 2-Hydroxy-6-oxoocta-2,4,7-trienoate. 3-Vinylcatechol + Oxygen <=> 2-Hydroxy-6-oxoocta-2,4,7-trienoate (R05404, EC 1.13.11.2). Catalysed by catechol 2,3-dioxygenase: AGREI_2714.
- Benzoylacetyl-CoA <=> Benzoyl-CoA. Benzoylacetyl-CoA + CoA <=> Benzoyl-CoA + Acetyl-CoA (R05506, EC 2.3.1.16). Catalysed by acetyl-CoA acyltransferase: fadA.
- Phenylpropanoate <=> cis-3-(Carboxy-ethyl)-3,5-cyclo-hexadiene-1,2-diol. Phenylpropanoate + Oxygen + NADH + H+ <=> cis-3-(Carboxy-ethyl)-3,5-cyclo-hexadiene-1,2-diol + NAD+ (R06782, EC 1.14.12.19). Catalysed by 3-phenylpropionate/trans-cinnamate dioxygenase ferredoxin component: AGREI_1521.
- 4-Chlorocatechol <=> 5-Chloro-2-hydroxymuconic semialdehyde. 4-Chlorocatechol + Oxygen <=> 5-Chloro-2-hydroxymuconic semialdehyde (R05406, EC 1.13.11.2). Catalysed by catechol 2,3-dioxygenase: AGREI_2714.
- cis-2-Chloro-4-carboxymethylenebut-2-en-1,4-olide <=> 2-Chloromaleylacetate. cis-2-Chloro-4-carboxymethylenebut-2-en-1,4-olide + H2O <=> 2-Chloromaleylacetate (R05511, EC 3.1.1.45). Catalysed by carboxymethylenebutenolidase: AGREI_0072.
- trans-4-Carboxymethylenebut-2-en-4-olide <=> 2-Maleylacetate. trans-4-Carboxymethylenebut-2-en-4-olide + H2O <=> 2-Maleylacetate (R06838, EC 3.1.1.45). Catalysed by carboxymethylenebutenolidase: AGREI_0072.
- D-Mannonate <=> 2-Dehydro-3-deoxy-D-gluconate. D-Mannonate <=> 2-Dehydro-3-deoxy-D-gluconate + H2O (R05606, EC 4.2.1.8). Catalysed by mannonate dehydratase: AGREI_3281.
- 2,5-Dichloro-carboxymethylenebut-2-en-4-olide <=> 2,5-Dichloro-4-oxohex-2-enedioate. 2,5-Dichloro-carboxymethylenebut-2-en-4-olide + H2O <=> 2,5-Dichloro-4-oxohex-2-enedioate (R06835, EC 3.1.1.45). Catalysed by carboxymethylenebutenolidase: AGREI_0072.
- 1-Hydroxymethylnaphthalene <=> 1-Naphthaldehyde. 1-Hydroxymethylnaphthalene + NAD+ <=> 1-Naphthaldehyde + NADH + H+ (R06917, EC 1.1.1.1). Catalysed by alcohol dehydrogenase, propanol-preferring: AGREI_3117.
- (2-Naphthyl)methanol <=> 2-Naphthaldehyde. (2-Naphthyl)methanol + NAD+ <=> 2-Naphthaldehyde + NADH + H+ (R06927, EC 1.1.1.1). Catalysed by alcohol dehydrogenase, propanol-preferring: AGREI_3117.
- 2-Phenylacetamide <=> Phenylacetic acid. 2-Phenylacetamide + H2O <=> Phenylacetic acid + Ammonia (R02540, EC 3.5.1.4). Catalysed by amidase: AGREI_1889, AGREI_2854.
- Benzamide <=> Benzoate. Benzamide + H2O <=> Benzoate + Ammonia (R05590, EC 3.5.1.4). Catalysed by amidase: AGREI_1889, AGREI_2854.
- Trinitrotoluene <=> 4-Hydroxylamino-2,6-dinitrotoluene. Trinitrotoluene + 2 NADPH + 2 H+ <=> 4-Hydroxylamino-2,6-dinitrotoluene + 2 NADP+ + H2O (R08014, EC 1.-.-.-). Catalysed by N-ethylmaleimide reductase: nemA (AGREI_0097).
- Trinitrotoluene <=> 4-Hydroxylamino-2,6-dinitrotoluene. Trinitrotoluene + 2 NADH + 2 H+ <=> 4-Hydroxylamino-2,6-dinitrotoluene + 2 NAD+ + H2O (R08017, EC 1.-.-.-). Catalysed by N-ethylmaleimide reductase: nemA.
- Trinitrotoluene <=> 2-Hydroxylamino-4,6-dinitrotoluene. Trinitrotoluene + 2 NADH + 2 H+ <=> 2-Hydroxylamino-4,6-dinitrotoluene + 2 NAD+ + H2O (R08042, EC 1.-.-.-). Catalysed by N-ethylmaleimide reductase: nemA.
- 5-Fluoromuconolactone <=> 2-Maleylacetate. 5-Fluoromuconolactone + H2O <=> 2-Maleylacetate + Hydrofluoric acid (R08120, EC 3.1.1.45). Catalysed by carboxymethylenebutenolidase: AGREI_0072.
- 4-Fluoromuconolactone <=> 2-Maleylacetate. 4-Fluoromuconolactone + H2O <=> 2-Maleylacetate + Hydrofluoric acid (R08121, EC 3.1.1.45). Catalysed by carboxymethylenebutenolidase: AGREI_0072.
- 2,3,5-Trichlorodienelactone <=> 2,3,5-Trichloromaleylacetate. 2,3,5-Trichlorodienelactone + H2O <=> 2,3,5-Trichloromaleylacetate (R09136, EC 3.1.1.45). Catalysed by carboxymethylenebutenolidase: AGREI_0072.
- 3-Chloro-2-methyldienelactone <=> 3-Chloro-2-methylmaleylacetate. 3-Chloro-2-methyldienelactone + H2O <=> 3-Chloro-2-methylmaleylacetate (R09220, EC 3.1.1.45). Catalysed by carboxymethylenebutenolidase: AGREI_0072.
- 2-Chloro-5-methyl-cis-dienelactone <=> 2-Chloro-5-methylmaleylacetate. 2-Chloro-5-methyl-cis-dienelactone + H2O <=> 2-Chloro-5-methylmaleylacetate (R09222, EC 3.1.1.45). Catalysed by carboxymethylenebutenolidase: AGREI_0072.
- 1D-chiro-Inositol <=> 1-Keto-D-chiro-inositol. 1D-chiro-Inositol + NAD+ <=> 1-Keto-D-chiro-inositol + NADH + H+ (R09951, EC 1.1.1.369). Catalysed by myo-inositol 2-dehydrogenase / D-chiro-inositol 1-dehydrogenase: iolG.
- Methanesulfonic acid <=> Sulfite. Methanesulfonic acid + Reduced FMN + Oxygen <=> FMN + Sulfite + H2O + Formaldehyde (R10206, EC 1.14.14.34, 1.14.14.5). Catalysed by FMN reductase: AGREI_1408.
- 3,24-Dioxocholest-4-en-26-oyl-CoA <=> 3-Oxochol-4-en-24-oyl-CoA. 3,24-Dioxocholest-4-en-26-oyl-CoA + CoA <=> 3-Oxochol-4-en-24-oyl-CoA + Propanoyl-CoA (R13467, EC 2.3.1.16). Catalysed by acetyl-CoA acyltransferase: fadA.
- 3,22-Dioxochol-4-en-24-oyl-CoA <=> 3-Oxopregnene-20-carboxyl-CoA. 3,22-Dioxochol-4-en-24-oyl-CoA + CoA <=> 3-Oxopregnene-20-carboxyl-CoA + Acetyl-CoA (R13471, EC 2.3.1.16). Catalysed by acetyl-CoA acyltransferase: fadA.
- 3-[(3aS,4S,5R,7aS)-5-Hydroxy-7a-methyl-1-oxooctahydro-1H-inden-4-yl]-3-oxopropanoyl-CoA <=> (3aS,4S,5R,7aS)-5-Hydroxy-7a-methyl-1-oxooctahydro-1H-indene-4-carboxyl-CoA + Acetyl-CoA. 3-[(3aS,4S,5R,7aS)-5-Hydroxy-7a-methyl-1-oxooctahydro-1H-inden-4-yl]-3-oxopropanoyl-CoA + CoA <=> (3aS,4S,5R,7aS)-5-Hydroxy-7a-methyl-1-oxooctahydro-1H-indene-4-carboxyl-CoA + Acetyl-CoA (R13479, EC 2.3.1.16). Catalysed by acetyl-CoA acyltransferase: fadA.
- 9-Carboxy-6-methyl-3,7-dioxononanoyl-CoA <=> 7-Carboxy-4-methyl-5-oxoheptanoyl-CoA. 9-Carboxy-6-methyl-3,7-dioxononanoyl-CoA + CoA <=> 7-Carboxy-4-methyl-5-oxoheptanoyl-CoA + Acetyl-CoA (R13483, EC 2.3.1.16). Catalysed by acetyl-CoA acyltransferase: fadA.

Modules complete in this genome:
- Formaldehyde assimilation, ribulose monophosphate pathway (M00345)
- Pentose phosphate pathway (Pentose phosphate cycle) (M00004)
- Pentose phosphate pathway, oxidative phase, glucose-6P => ribulose-5P (M00006)
- Pentose phosphate pathway, non-oxidative phase, fructose-6P => ribose-5P (M00007)
- Phosphate acetyltransferase-acetate kinase pathway, acetyl-CoA => acetate (M00579)
- Methylcitrate cycle (M00982)
